filtered-Reactions.tbl (DriesClose/Validation-PaRMMoSaHN): D-galactose degradation I (Leloir pathway)
Organism: an organism or community that the file does not name
6 reactions and 4 genes.

1. UDPglucose 4-epimerase, EC 5.1.3.2
   UDP-glucose <=> UDP-galactose  (cytosol)
   Genes: MAHDIM_11410
   MetaNetX MNXR105057

2. UDPglucose:alpha-D-galactose-1-phosphate uridylyltransferase, EC 2.7.7.12
   UDP-glucose + D-Galactose 1-phosphate <=> Glucose-1-phosphate + UDP-galactose  (cytosol)
   Genes: MAHDIM_11425
   MetaNetX MNXR105090

3. UDP-N-acetyl-D-glucosamine 4-epimerase, EC 5.1.3.2
   UDP-N-acetylglucosamine <=> UDP-N-acetyl-D-galactosamine  (cytosol)
   Genes: MAHDIM_01670 or MAHDIM_11410
   KEGG R00418; MetaNetX MNXR105027

4. ATP:D-galactose 1-phosphotransferase, EC 2.7.1.6
   ATP + Galactose => H+ + ADP + D-Galactose 1-phosphate  (cytosol)
   Genes: MAHDIM_11430
   KEGG R01092; MetaNetX MNXR99985

5. dTDPglucose 4-epimerase, EC 5.1.3.2
   dTDPglucose <=> dTDP-galactose  (cytosol)
   Genes: MAHDIM_11410
   KEGG R02984; MetaNetX MNXR107867

6. ATP:D-galactose 1-phosphotransferase, EC 2.7.1.6
   ATP + beta D-Galactose => H+ + ADP + D-Galactose 1-phosphate  (cytosol)
   Genes: MAHDIM_11430